# Metabolic pathways - Escherichia coli JJ1886 (part 2 of 10)
KEGG pathway ecoj01100
Organism: Escherichia coli JJ1886 (Prokaryotes > Bacteria > Enterobacteria > Escherichia)
Derived from the reference map by orthology, which does not show that the pathway is active here.

De novo purine biosynthesis, PRPP + glutamine => IMP (module M00048, complete in this genome)
9. 1-(5'-Phosphoribosyl)-5-amino-4-(N-succinocarboxamide)-imidazole <=> 1-(5'-Phosphoribosyl)-5-amino-4-imidazolecarboxamide. 1-(5'-Phosphoribosyl)-5-amino-4-(N-succinocarboxamide)-imidazole <=> Fumarate + 1-(5'-Phosphoribosyl)-5-amino-4-imidazolecarboxamide (R04559, EC 4.3.2.2). Catalysed by adenylosuccinate lyase: P423_06070.
10. 1-(5'-Phosphoribosyl)-5-amino-4-imidazolecarboxamide <=> 1-(5'-Phosphoribosyl)-5-formamido-4-imidazolecarboxamide. 10-Formyltetrahydrofolate + 1-(5'-Phosphoribosyl)-5-amino-4-imidazolecarboxamide <=> Tetrahydrofolate + 1-(5'-Phosphoribosyl)-5-formamido-4-imidazolecarboxamide (R04560, EC 2.1.2.3). Catalysed by phosphoribosylaminoimidazolecarboxamide formyltransferase / IMP cyclohydrolase: purH (P423_22200).
11. 1-(5'-Phosphoribosyl)-5-formamido-4-imidazolecarboxamide <=> IMP. IMP + H2O <=> 1-(5'-Phosphoribosyl)-5-formamido-4-imidazolecarboxamide (R01127, EC 3.5.4.10). Catalysed by phosphoribosylaminoimidazolecarboxamide formyltransferase / IMP cyclohydrolase: purH.

Pentose phosphate pathway (Pentose phosphate cycle) (module M00004, complete in this genome)
1. beta-D-Glucose 6-phosphate <=> D-Glucono-1,5-lactone 6-phosphate. beta-D-Glucose 6-phosphate + NADP+ <=> D-Glucono-1,5-lactone 6-phosphate + NADPH + H+ (R02736, EC 1.1.1.363, 1.1.1.49). Catalysed by glucose-6-phosphate 1-dehydrogenase: P423_09825. Alternatively: beta-D-Glucose 6-phosphate + NAD+ <=> D-Glucono-1,5-lactone 6-phosphate + NADH + H+ (R10907, EC 1.1.1.363). Catalysed by glucose-6-phosphate 1-dehydrogenase: P423_09825.
2. D-Glucono-1,5-lactone 6-phosphate <=> 6-Phospho-D-gluconate. D-Glucono-1,5-lactone 6-phosphate + H2O <=> 6-Phospho-D-gluconate (R02035, EC 3.1.1.31). Catalysed by 6-phosphogluconolactonase: P423_03790.
3. 6-Phospho-D-gluconate <=> D-Ribulose 5-phosphate. 6-Phospho-D-gluconate + NADP+ <=> D-Ribulose 5-phosphate + CO2 + NADPH + H+ (R01528, EC 1.1.1.44). Catalysed by 6-phosphogluconate dehydrogenase: P423_11525. Alternatively: 6-Phospho-D-gluconate + NAD+ <=> D-Ribulose 5-phosphate + CO2 + NADH + H+ (R10221, EC 1.1.1.343). Catalysed by 6-phosphogluconate dehydrogenase: P423_11525.
4. D-Ribulose 5-phosphate <=> D-Xylulose 5-phosphate (R01529, EC 5.1.3.1). Catalysed by ribulose-phosphate 3-epimerase: P423_18875.
5. From the product of step 3: D-Ribulose 5-phosphate <=> D-Ribose 5-phosphate. D-Ribose 5-phosphate <=> D-Ribulose 5-phosphate (R01056, EC 5.3.1.6). Catalysed by ribose 5-phosphate isomerase A: P423_15980; ribose 5-phosphate isomerase B: P423_22780.
6. D-Ribose 5-phosphate + D-Xylulose 5-phosphate <=> Sedoheptulose 7-phosphate + D-Glyceraldehyde 3-phosphate. Sedoheptulose 7-phosphate + D-Glyceraldehyde 3-phosphate <=> D-Ribose 5-phosphate + D-Xylulose 5-phosphate (R01641, EC 2.2.1.1). Catalysed by transketolase: P423_02845, P423_02850, P423_13590, P423_16100, P423_21210.
7. Sedoheptulose 7-phosphate + D-Glyceraldehyde 3-phosphate <=> D-Erythrose 4-phosphate + D-Fructose 6-phosphate (R08575, EC 2.2.1.2). Catalysed by transaldolase: P423_00035, P423_13585.
8. D-Erythrose 4-phosphate + D-Xylulose 5-phosphate <=> D-Fructose 6-phosphate + D-Glyceraldehyde 3-phosphate. D-Fructose 6-phosphate + D-Glyceraldehyde 3-phosphate <=> D-Erythrose 4-phosphate + D-Xylulose 5-phosphate (R01067, EC 2.2.1.1). Catalysed by transketolase: P423_02845, P423_02850, P423_13590, P423_16100, P423_21210.
9. D-Fructose 6-phosphate <=> alpha-D-Glucose 6-phosphate. alpha-D-Glucose 6-phosphate <=> D-Fructose 6-phosphate (R13199, EC 5.3.1.9). Catalysed by glucose-6-phosphate isomerase: pgi (P423_22335).
10. alpha-D-Glucose 6-phosphate <=> beta-D-Glucose 6-phosphate (R02739, EC 5.1.3.15, 5.3.1.9). Catalysed by glucose-6-phosphate 1-epimerase: P423_09470; glucose-6-phosphate isomerase: pgi.

Valine/isoleucine biosynthesis, pyruvate => valine / 2-oxobutanoate => isoleucine (module M00019, complete in this genome)
1. Pyruvate <=> (S)-2-Acetolactate. (S)-2-Acetolactate + CO2 <=> 2 Pyruvate (R00226, EC 2.2.1.6). Catalysed by acetolactate synthase I/II/III large subunit: P423_00405, P423_20430, P423_20870; acetolactate synthase I/III small subunit: ilvH (P423_00410), P423_20425; acetolactate synthase II small subunit: ilvM (P423_20875).
2. (S)-2-Acetolactate <=> 3-Hydroxy-3-methyl-2-oxobutanoic acid (R05071, EC 1.1.1.86). Catalysed by ketol-acid reductoisomerase: P423_20900.
3. 3-Hydroxy-3-methyl-2-oxobutanoic acid => (R)-2,3-Dihydroxy-3-methylbutanoate. (R)-2,3-Dihydroxy-3-methylbutanoate + NADP+ <=> 3-Hydroxy-3-methyl-2-oxobutanoic acid + NADPH + H+ (R04440, EC 1.1.1.86). Catalysed by ketol-acid reductoisomerase: P423_20900.
* Alternative to steps 2-3: (S)-2-Acetolactate => (R)-2,3-Dihydroxy-3-methylbutanoate. (R)-2,3-Dihydroxy-3-methylbutanoate + NADP+ <=> (S)-2-Acetolactate + NADPH + H+ (R04439, EC 1.1.1.86). Catalysed by ketol-acid reductoisomerase: P423_20900.
4. (R)-2,3-Dihydroxy-3-methylbutanoate <=> 3-Methyl-2-oxobutanoic acid. (R)-2,3-Dihydroxy-3-methylbutanoate <=> 3-Methyl-2-oxobutanoic acid + H2O (R04441, EC 4.2.1.9). Catalysed by dihydroxy-acid dehydratase: P423_20885.
5. 3-Methyl-2-oxobutanoic acid <=> L-Valine. L-Valine + 2-Oxoglutarate <=> 3-Methyl-2-oxobutanoic acid + L-Glutamate (R01214, EC 2.6.1.42). Catalysed by branched-chain amino acid aminotransferase: P423_20880.
6. New starting compound: 2-Oxobutanoate <=> (S)-2-Aceto-2-hydroxybutanoate. Pyruvate + 2-Oxobutanoate <=> (S)-2-Aceto-2-hydroxybutanoate + CO2 (R08648, EC 2.2.1.6). Catalysed by acetolactate synthase I/II/III large subunit: P423_00405, P423_20430, P423_20870; acetolactate synthase I/III small subunit: ilvH, P423_20425; acetolactate synthase II small subunit: ilvM.
7. (S)-2-Aceto-2-hydroxybutanoate <=> (R)-3-Hydroxy-3-methyl-2-oxopentanoate (R05069, EC 1.1.1.86). Catalysed by ketol-acid reductoisomerase: P423_20900.
8. (R)-3-Hydroxy-3-methyl-2-oxopentanoate => (R)-2,3-Dihydroxy-3-methylpentanoate. (R)-2,3-Dihydroxy-3-methylpentanoate + NADP+ <=> (R)-3-Hydroxy-3-methyl-2-oxopentanoate + NADPH + H+ (R05068, EC 1.1.1.86). Catalysed by ketol-acid reductoisomerase: P423_20900.
9. (R)-2,3-Dihydroxy-3-methylpentanoate <=> (S)-3-Methyl-2-oxopentanoic acid. (R)-2,3-Dihydroxy-3-methylpentanoate <=> (S)-3-Methyl-2-oxopentanoic acid + H2O (R05070, EC 4.2.1.9). Catalysed by dihydroxy-acid dehydratase: P423_20885.
10. (S)-3-Methyl-2-oxopentanoic acid <=> L-Isoleucine. L-Isoleucine + 2-Oxoglutarate <=> (S)-3-Methyl-2-oxopentanoic acid + L-Glutamate (R02199, EC 2.6.1.42). Catalysed by branched-chain amino acid aminotransferase: P423_20880.

Heme biosynthesis, plants and bacteria, glutamate => heme (module M00121, complete in this genome)
1. L-Glutamate <=> L-Glutamyl-tRNA(Glu). tRNA(Glu) + L-Glutamate + ATP <=> L-Glutamyl-tRNA(Glu) + Diphosphate + AMP (R05578, EC 6.1.1.17). Catalysed by glutamyl-tRNA synthetase: gltX (P423_13320).
2. L-Glutamyl-tRNA(Glu) <=> (S)-4-Amino-5-oxopentanoate. L-Glutamyl-tRNA(Glu) + NADPH + H+ <=> (S)-4-Amino-5-oxopentanoate + tRNA(Glu) + NADP+ (R04109, EC 1.2.1.70). Catalysed by glutamyl-tRNA reductase: hemA (P423_06835).
3. (S)-4-Amino-5-oxopentanoate <=> 5-Aminolevulinate. 5-Aminolevulinate <=> (S)-4-Amino-5-oxopentanoate (R02272, EC 5.4.3.8). Catalysed by glutamate-1-semialdehyde 2,1-aminomutase: P423_00840.
4. 5-Aminolevulinate <=> Porphobilinogen. 2 5-Aminolevulinate <=> Porphobilinogen + 2 H2O (R00036, EC 4.2.1.24). Catalysed by porphobilinogen synthase: P423_01900.
5. Porphobilinogen <=> Hydroxymethylbilane. 4 Porphobilinogen + H2O <=> Hydroxymethylbilane + 4 Ammonia (R00084, EC 2.5.1.61). Catalysed by hydroxymethylbilane synthase: hemC (P423_21065).
6. Hydroxymethylbilane <=> Uroporphyrinogen III. Hydroxymethylbilane <=> Uroporphyrinogen III + H2O (R03165, EC 4.2.1.75). Catalysed by uroporphyrinogen-III synthase: hemD (P423_21060).
7. Uroporphyrinogen III <=> Coproporphyrinogen III. Uroporphyrinogen III <=> Coproporphyrinogen III + 4 CO2 (R03197, EC 4.1.1.37). Catalysed by uroporphyrinogen decarboxylase: hemE (P423_22155).
8. Coproporphyrinogen III <=> Protoporphyrinogen IX. Coproporphyrinogen III + Oxygen <=> Protoporphyrinogen IX + 2 CO2 + 2 H2O (R03220, EC 1.3.3.3). Catalysed by coproporphyrinogen III oxidase: P423_13490. Alternatively: Coproporphyrinogen III + 2 S-Adenosyl-L-methionine <=> Protoporphyrinogen IX + 2 CO2 + 2 L-Methionine + 2 5'-Deoxyadenosine (R06895, EC 1.3.98.3). Catalysed by oxygen-independent coproporphyrinogen III oxidase: P423_21475.
9. Protoporphyrinogen IX <=> Protoporphyrin. Protoporphyrinogen IX + 3 Quinone <=> Protoporphyrin + 3 Hydroquinone (R09489, EC 1.3.5.3). Catalysed by menaquinone-dependent protoporphyrinogen oxidase: hemG (P423_21390).
10. Protoporphyrin <=> Heme. Protoporphyrin + Fe2+ <=> Heme + 2 H+ (R00310, EC 4.98.1.1). Catalysed by protoporphyrin/coproporphyrin ferrochelatase: P423_02415.

Histidine biosynthesis, PRPP => histidine (module M00026, complete in this genome)
1. 5-Phospho-alpha-D-ribose 1-diphosphate <=> 1-(5-Phospho-D-ribosyl)-ATP. 1-(5-Phospho-D-ribosyl)-ATP + Diphosphate <=> ATP + 5-Phospho-alpha-D-ribose 1-diphosphate (R01071, EC 2.4.2.17). Catalysed by ATP phosphoribosyltransferase: hisG (P423_11475).
2. 1-(5-Phospho-D-ribosyl)-ATP <=> Phosphoribosyl-AMP. 1-(5-Phospho-D-ribosyl)-ATP + H2O <=> Phosphoribosyl-AMP + Diphosphate (R04035, EC 3.6.1.31). Catalysed by phosphoribosyl-AMP cyclohydrolase / phosphoribosyl-ATP pyrophosphohydrolase: P423_11510.
3. Phosphoribosyl-AMP <=> 5-(5-Phospho-D-ribosylaminoformimino)-1-(5-phosphoribosyl)-imidazole-4-carboxamide. Phosphoribosyl-AMP + H2O <=> 5-(5-Phospho-D-ribosylaminoformimino)-1-(5-phosphoribosyl)-imidazole-4-carboxamide (R04037, EC 3.5.4.19). Catalysed by phosphoribosyl-AMP cyclohydrolase / phosphoribosyl-ATP pyrophosphohydrolase: P423_11510.
4. 5-(5-Phospho-D-ribosylaminoformimino)-1-(5-phosphoribosyl)-imidazole-4-carboxamide <=> N-(5'-Phospho-D-1'-ribulosylformimino)-5-amino-1-(5''-phospho-D-ribosyl)-4-imidazolecarboxamide (R04640, EC 5.3.1.16). Catalysed by phosphoribosylformimino-5-aminoimidazole carboxamide ribotide isomerase: P423_11500.
5. N-(5'-Phospho-D-1'-ribulosylformimino)-5-amino-1-(5''-phospho-D-ribosyl)-4-imidazolecarboxamide <=> D-erythro-1-(Imidazol-4-yl)glycerol 3-phosphate. N-(5'-Phospho-D-1'-ribulosylformimino)-5-amino-1-(5''-phospho-D-ribosyl)-4-imidazolecarboxamide + L-Glutamine <=> D-erythro-1-(Imidazol-4-yl)glycerol 3-phosphate + 1-(5'-Phosphoribosyl)-5-amino-4-imidazolecarboxamide + L-Glutamate (R04558, EC 4.3.2.10). Catalysed by imidazole glycerol-phosphate synthase subunit HisF: P423_11505; imidazole glycerol-phosphate synthase subunit HisH: hisH (P423_11495).
6. D-erythro-1-(Imidazol-4-yl)glycerol 3-phosphate <=> 3-(Imidazol-4-yl)-2-oxopropyl phosphate. D-erythro-1-(Imidazol-4-yl)glycerol 3-phosphate <=> 3-(Imidazol-4-yl)-2-oxopropyl phosphate + H2O (R03457, EC 4.2.1.19). Catalysed by imidazoleglycerol-phosphate dehydratase / histidinol-phosphatase: P423_11490.
7. 3-(Imidazol-4-yl)-2-oxopropyl phosphate <=> L-Histidinol phosphate. L-Histidinol phosphate + 2-Oxoglutarate <=> 3-(Imidazol-4-yl)-2-oxopropyl phosphate + L-Glutamate (R03243, EC 2.6.1.9). Catalysed by histidinol-phosphate aminotransferase: P423_11485.
8. L-Histidinol phosphate <=> L-Histidinol. L-Histidinol phosphate + H2O <=> L-Histidinol + Orthophosphate (R03013, EC 3.1.3.15). Catalysed by imidazoleglycerol-phosphate dehydratase / histidinol-phosphatase: P423_11490.
9. L-Histidinol <=> L-Histidinal. L-Histidinol + NAD+ <=> L-Histidinal + NADH + H+ (R03012, EC 1.1.1.23). Catalysed by histidinol dehydrogenase: hisD (P423_11480).
10. L-Histidinal <=> L-Histidine. L-Histidinal + H2O + NAD+ <=> L-Histidine + NADH + H+ (R01163, EC 1.1.1.23). Catalysed by histidinol dehydrogenase: hisD.

KDO2-lipid A biosynthesis, Raetz pathway, LpxL-LpxM type (module M00060, complete in this genome)
1. UDP-N-acetyl-alpha-D-glucosamine <=> UDP-3-O-(3-hydroxytetradecanoyl)-N-acetylglucosamine. (3R)-3-Hydroxytetradecanoyl-[acyl-carrier protein] + UDP-N-acetyl-alpha-D-glucosamine <=> Acyl-carrier protein + UDP-3-O-(3-hydroxytetradecanoyl)-N-acetylglucosamine (R04567, EC 2.3.1.129). Catalysed by UDP-N-acetylglucosamine acyltransferase: P423_00965.
2. UDP-3-O-(3-hydroxytetradecanoyl)-N-acetylglucosamine <=> UDP-3-O-(3-hydroxytetradecanoyl)-D-glucosamine. UDP-3-O-(3-hydroxytetradecanoyl)-N-acetylglucosamine + H2O <=> UDP-3-O-(3-hydroxytetradecanoyl)-D-glucosamine + Acetate (R04587, EC 3.5.1.108). Catalysed by UDP-3-O-[3-hydroxymyristoyl] N-acetylglucosamine deacetylase: lpxC (P423_00495).
3. UDP-3-O-(3-hydroxytetradecanoyl)-D-glucosamine <=> UDP-2,3-bis(3-hydroxytetradecanoyl)glucosamine. UDP-3-O-(3-hydroxytetradecanoyl)-D-glucosamine + (3R)-3-Hydroxytetradecanoyl-[acyl-carrier protein] <=> UDP-2,3-bis(3-hydroxytetradecanoyl)glucosamine + Acyl-carrier protein (R04550, EC 2.3.1.191). Catalysed by UDP-3-O-[3-hydroxymyristoyl] glucosamine N-acyltransferase: lpxD (P423_00955).
4. UDP-2,3-bis(3-hydroxytetradecanoyl)glucosamine <=> Lipid X. UDP-2,3-bis(3-hydroxytetradecanoyl)glucosamine + H2O <=> UMP + Lipid X (R04549, EC 3.6.1.54). Catalysed by UDP-2,3-diacylglucosamine hydrolase: P423_02670.
5. UDP-2,3-bis(3-hydroxytetradecanoyl)glucosamine + Lipid X <=> Lipid A disaccharide. UDP-2,3-bis(3-hydroxytetradecanoyl)glucosamine + Lipid X <=> UDP + Lipid A disaccharide (R04606, EC 2.4.1.182). Catalysed by lipid-A-disaccharide synthase: lpxB (P423_00970).
6. Lipid A disaccharide <=> 2,3,2'3'-Tetrakis(3-hydroxytetradecanoyl)-D-glucosaminyl-1,6-beta-D-glucosamine 1,4'-bisphosphate. ATP + Lipid A disaccharide <=> ADP + 2,3,2'3'-Tetrakis(3-hydroxytetradecanoyl)-D-glucosaminyl-1,6-beta-D-glucosamine 1,4'-bisphosphate (R04657, EC 2.7.1.130). Catalysed by tetraacyldisaccharide 4'-kinase: lpxK (P423_05085).
7. 2,3,2'3'-Tetrakis(3-hydroxytetradecanoyl)-D-glucosaminyl-1,6-beta-D-glucosamine 1,4'-bisphosphate <=> 3-Deoxy-D-manno-octulosonyl-lipid IV(A). 2,3,2'3'-Tetrakis(3-hydroxytetradecanoyl)-D-glucosaminyl-1,6-beta-D-glucosamine 1,4'-bisphosphate + CMP-3-deoxy-D-manno-octulosonate <=> 3-Deoxy-D-manno-octulosonyl-lipid IV(A) + CMP (R04658, EC 2.4.99.12). Catalysed by 3-deoxy-D-manno-octulosonic-acid transferase: P423_20175.
8. 3-Deoxy-D-manno-octulosonyl-lipid IV(A) <=> KDO2-lipid IVA. 3-Deoxy-D-manno-octulosonyl-lipid IV(A) + CMP-3-deoxy-D-manno-octulosonate <=> KDO2-lipid IVA + CMP (R05074, EC 2.4.99.13). Catalysed by 3-deoxy-D-manno-octulosonic-acid transferase: P423_20175.
9. KDO2-lipid IVA <=> Lauroyl-KDO2-lipid IV(A). Dodecanoyl-[acyl-carrier protein] + KDO2-lipid IVA <=> Lauroyl-KDO2-lipid IV(A) + Acyl-carrier protein (R05146, EC 2.3.1.241). Catalysed by Kdo2-lipid IVA lauroyltransferase/acyltransferase: P423_05680.
10. Lauroyl-KDO2-lipid IV(A) <=> KDO2-lipid A. Tetradecanoyl-[acp] + Lauroyl-KDO2-lipid IV(A) <=> KDO2-lipid A + Acyl-carrier protein (R05075, EC 2.3.1.243). Catalysed by lauroyl-Kdo2-lipid IVA myristoyltransferase: P423_09845.

Glycolysis (Embden-Meyerhof pathway), glucose => pyruvate (module M00001, complete in this genome)
1. alpha-D-Glucose <=> alpha-D-Glucose 6-phosphate. ATP + alpha-D-Glucose <=> ADP + alpha-D-Glucose 6-phosphate (R01786, EC 2.7.1.2). Catalysed by glucokinase: glk (P423_13270).
2. alpha-D-Glucose 6-phosphate <=> D-Fructose 6-phosphate. Reaction R13199 (pgi), as in step 9 of module M00004.
3. D-Fructose 6-phosphate <=> D-Fructose 1,6-bisphosphate. ATP + D-Fructose 6-phosphate <=> ADP + D-Fructose 1,6-bisphosphate (R00756, EC 2.7.1.11). Catalysed by 6-phosphofructokinase 1: P423_21720; 6-phosphofructokinase 2: P423_09180.
4. D-Fructose 1,6-bisphosphate <=> Glycerone phosphate + D-Glyceraldehyde 3-phosphate (R01068, EC 4.1.2.13). Catalysed by fructose-bisphosphate aldolase, class II: P423_16020, P423_20300, kbaY (P423_20305); fructose-bisphosphate aldolase, class I: P423_11830.
5. Glycerone phosphate <=> D-Glyceraldehyde 3-phosphate. D-Glyceraldehyde 3-phosphate <=> Glycerone phosphate (R01015, EC 5.3.1.1). Catalysed by triosephosphate isomerase (TIM): P423_21740.
6. D-Glyceraldehyde 3-phosphate <=> 3-Phospho-D-glyceroyl phosphate. D-Glyceraldehyde 3-phosphate + Orthophosphate + NAD+ <=> 3-Phospho-D-glyceroyl phosphate + NADH + H+ (R01061, EC 1.2.1.12). Catalysed by glyceraldehyde 3-phosphate dehydrogenase (phosphorylating): P423_07970, P423_09465.
7. 3-Phospho-D-glyceroyl phosphate <=> 3-Phospho-D-glycerate. ATP + 3-Phospho-D-glycerate <=> ADP + 3-Phospho-D-glyceroyl phosphate (R01512, EC 2.7.2.3). Catalysed by phosphoglycerate kinase: P423_16025.
8. 3-Phospho-D-glycerate <=> 2-Phospho-D-glycerate. 2-Phospho-D-glycerate <=> 3-Phospho-D-glycerate (R01518, EC 5.4.2.11, 5.4.2.12). Catalysed by 2,3-bisphosphoglycerate-dependent phosphoglycerate mutase: gpmA (P423_03730); 2,3-bisphosphoglycerate-independent phosphoglycerate mutase: P423_20075; 2,3-bisphosphoglycerate-dependent phosphoglycerate mutase: P423_24955.
9. 2-Phospho-D-glycerate <=> Phosphoenolpyruvate. 2-Phospho-D-glycerate <=> Phosphoenolpyruvate + H2O (R00658, EC 4.2.1.11). Catalysed by enolase 1/2/3: eno (P423_15210).
10. Phosphoenolpyruvate <=> Pyruvate. ATP + Pyruvate <=> ADP + Phosphoenolpyruvate (R00200, EC 2.7.1.40). Catalysed by pyruvate kinase: P423_08955, P423_09840.

Lysine biosynthesis, succinyl-DAP pathway, aspartate => lysine (module M00016, complete in this genome)
1. L-Aspartate <=> 4-Phospho-L-aspartate. ATP + L-Aspartate <=> ADP + 4-Phospho-L-aspartate (R00480, EC 2.7.2.4). Catalysed by aspartate kinase: P423_22330; bifunctional aspartokinase / homoserine dehydrogenase 1: thrA (P423_00005); bifunctional aspartokinase / homoserine dehydrogenase 2: metL (P423_21845).
2. 4-Phospho-L-aspartate <=> L-Aspartate 4-semialdehyde. L-Aspartate 4-semialdehyde + Orthophosphate + NADP+ <=> 4-Phospho-L-aspartate + NADPH + H+ (R02291, EC 1.2.1.11). Catalysed by aspartate-semialdehyde dehydrogenase: P423_19125.
3. L-Aspartate 4-semialdehyde <=> (2S,4S)-4-Hydroxy-2,3,4,5-tetrahydrodipicolinate. L-Aspartate 4-semialdehyde + Pyruvate <=> (2S,4S)-4-Hydroxy-2,3,4,5-tetrahydrodipicolinate + H2O (R10147, EC 4.3.3.7). Catalysed by 4-hydroxy-tetrahydrodipicolinate synthase: P423_00330, P423_03335, P423_13660.
4. (2S,4S)-4-Hydroxy-2,3,4,5-tetrahydrodipicolinate <=> 2,3,4,5-Tetrahydrodipicolinate. 2,3,4,5-Tetrahydrodipicolinate + NAD+ + H2O <=> (2S,4S)-4-Hydroxy-2,3,4,5-tetrahydrodipicolinate + NADH + H+ (R04198, EC 1.17.1.8). Catalysed by 4-hydroxy-tetrahydrodipicolinate reductase: P423_00155. Alternatively: 2,3,4,5-Tetrahydrodipicolinate + NADP+ + H2O <=> (2S,4S)-4-Hydroxy-2,3,4,5-tetrahydrodipicolinate + NADPH + H+ (R04199, EC 1.17.1.8). Catalysed by 4-hydroxy-tetrahydrodipicolinate reductase: P423_00155.
5. 2,3,4,5-Tetrahydrodipicolinate <=> N-Succinyl-2-L-amino-6-oxoheptanedioate. Succinyl-CoA + 2,3,4,5-Tetrahydrodipicolinate + H2O <=> CoA + N-Succinyl-2-L-amino-6-oxoheptanedioate (R04365, EC 2.3.1.117). Catalysed by 2,3,4,5-tetrahydropyridine-2,6-dicarboxylate N-succinyltransferase: dapD (P423_00890).
6. N-Succinyl-2-L-amino-6-oxoheptanedioate <=> N-Succinyl-LL-2,6-diaminoheptanedioate. N-Succinyl-LL-2,6-diaminoheptanedioate + 2-Oxoglutarate <=> N-Succinyl-2-L-amino-6-oxoheptanedioate + L-Glutamate (R04475, EC 2.6.1.17). Catalysed by acetylornithine/N-succinyldiaminopimelate aminotransferase: argD (P423_18770).
7. N-Succinyl-LL-2,6-diaminoheptanedioate <=> LL-2,6-Diaminoheptanedioate. N-Succinyl-LL-2,6-diaminoheptanedioate + H2O <=> Succinate + LL-2,6-Diaminoheptanedioate (R02734, EC 3.5.1.18). Catalysed by succinyl-diaminopimelate desuccinylase: P423_13625.
8. LL-2,6-Diaminoheptanedioate <=> meso-2,6-Diaminoheptanedioate (R02735, EC 5.1.1.7). Catalysed by diaminopimelate epimerase: dapF (P423_21085).
9. meso-2,6-Diaminoheptanedioate <=> L-Lysine. meso-2,6-Diaminoheptanedioate <=> L-Lysine + CO2 (R00451, EC 4.1.1.20). Catalysed by diaminopimelate decarboxylase: P423_15690.

Methionine biosynthesis, aspartate => homoserine => methionine (module M00017, complete in this genome)
1. L-Aspartate <=> 4-Phospho-L-aspartate. Reaction R00480 (P423_22330, thrA, metL), as in step 1 of module M00016.
2. 4-Phospho-L-aspartate <=> L-Aspartate 4-semialdehyde. Reaction R02291 (P423_19125), as in step 2 of module M00016.
3. L-Aspartate 4-semialdehyde <=> L-Homoserine. L-Homoserine + NAD+ <=> L-Aspartate 4-semialdehyde + NADH + H+ (R01773, EC 1.1.1.3). Catalysed by bifunctional aspartokinase / homoserine dehydrogenase 1: thrA; bifunctional aspartokinase / homoserine dehydrogenase 2: metL. Alternatively: L-Homoserine + NADP+ <=> L-Aspartate 4-semialdehyde + NADPH + H+ (R01775, EC 1.1.1.3). Catalysed by bifunctional aspartokinase / homoserine dehydrogenase 1: thrA; bifunctional aspartokinase / homoserine dehydrogenase 2: metL.
4. L-Homoserine <=> O-Succinyl-L-homoserine. Succinyl-CoA + L-Homoserine <=> CoA + O-Succinyl-L-homoserine (R01777, EC 2.3.1.46). Catalysed by homoserine O-succinyltransferase/O-acetyltransferase: P423_22235.
5. O-Succinyl-L-homoserine <=> L-Cystathionine. O-Succinyl-L-homoserine + L-Cysteine <=> L-Cystathionine + Succinate (R03260, EC 2.5.1.48). Catalysed by cystathionine gamma-synthase: P423_21840.
6. From the product of step 3: L-Homoserine <=> O-Phospho-L-homoserine. ATP + L-Homoserine <=> ADP + O-Phospho-L-homoserine (R01771, EC 2.7.1.39). Catalysed by homoserine kinase: P423_00010.
7. O-Phospho-L-homoserine <=> L-Cystathionine. Reaction R13363. No gene is listed for this step.
8. L-Cystathionine <=> L-Homocysteine. L-Cystathionine + H2O <=> L-Homocysteine + Ammonia + Pyruvate (R01286, EC 4.4.1.13). Catalysed by cysteine-S-conjugate beta-lyase: P423_16970; cysteine-S-conjugate beta-lyase: P423_08675, P423_15570.
9. L-Homocysteine <=> L-Methionine. 5-Methyltetrahydrofolate + L-Homocysteine <=> Tetrahydrofolate + L-Methionine (R00946, EC 2.1.1.13). Catalysed by 5-methyltetrahydrofolate--homocysteine methyltransferase: metH (P423_22260). Alternatively: 5-Methyltetrahydropteroyltri-L-glutamate + L-Homocysteine <=> Tetrahydropteroyltri-L-glutamate + L-Methionine (R04405, EC 2.1.1.14). Catalysed by 5-methyltetrahydropteroyltriglutamate--homocysteine methyltransferase: P423_21195.

Pimeloyl-ACP biosynthesis, BioC-BioH pathway, malonyl-ACP => pimeloyl-ACP (module M00572, complete in this genome)
1. Malonyl-[acyl-carrier protein] <=> Malonyl-[acp] methyl ester. S-Adenosyl-L-methionine + Malonyl-[acyl-carrier protein] <=> S-Adenosyl-L-homocysteine + Malonyl-[acp] methyl ester (R09543, EC 2.1.1.197). Catalysed by malonyl-CoA O-methyltransferase: P423_03845.
2. Malonyl-[acp] methyl ester <=> 3-Ketoglutaryl-[acp] methyl ester. Malonyl-[acp] methyl ester + Malonyl-[acyl-carrier protein] <=> 3-Ketoglutaryl-[acp] methyl ester + CO2 + Acyl-carrier protein (R10115, EC 2.3.1.179, 2.3.1.41). Catalysed by 3-oxoacyl-[acyl-carrier-protein] synthase I: P423_12950; 3-oxoacyl-[acyl-carrier-protein] synthase II: P423_05890.
3. 3-Ketoglutaryl-[acp] methyl ester <=> 3-Hydroxyglutaryl-[acp] methyl ester. 3-Ketoglutaryl-[acp] methyl ester + NADPH + H+ <=> 3-Hydroxyglutaryl-[acp] methyl ester + NADP+ (R10116, EC 1.1.1.100). Catalysed by 3-oxoacyl-[acyl-carrier protein] reductase: fabG.
4. 3-Hydroxyglutaryl-[acp] methyl ester <=> Enoylglutaryl-[acp] methyl ester. 3-Hydroxyglutaryl-[acp] methyl ester <=> Enoylglutaryl-[acp] methyl ester + H2O (R10117, EC 4.2.1.59). Catalysed by 3-hydroxyacyl-[acyl-carrier-protein] dehydratase: P423_00960.
5. Enoylglutaryl-[acp] methyl ester <=> Glutaryl-[acp] methyl ester. Enoylglutaryl-[acp] methyl ester + NADPH + H+ <=> Glutaryl-[acp] methyl ester + NADP+ (R10118, EC 1.3.1.10). Catalysed by enoyl-[acyl-carrier protein] reductase I: P423_07610.
6. Glutaryl-[acp] methyl ester <=> 3-Ketopimeloyl-[acp] methyl ester. Glutaryl-[acp] methyl ester + Malonyl-[acyl-carrier protein] <=> 3-Ketopimeloyl-[acp] methyl ester + CO2 + Acyl-carrier protein (R10119, EC 2.3.1.179, 2.3.1.41). Catalysed by 3-oxoacyl-[acyl-carrier-protein] synthase I: P423_12950; 3-oxoacyl-[acyl-carrier-protein] synthase II: P423_05890.
7. 3-Ketopimeloyl-[acp] methyl ester <=> 3-Hydroxypimeloyl-[acp] methyl ester. 3-Ketopimeloyl-[acp] methyl ester + NADPH + H+ <=> 3-Hydroxypimeloyl-[acp] methyl ester + NADP+ (R10120, EC 1.1.1.100). Catalysed by 3-oxoacyl-[acyl-carrier protein] reductase: fabG.
8. 3-Hydroxypimeloyl-[acp] methyl ester <=> Enoylpimeloyl-[acp] methyl ester. 3-Hydroxypimeloyl-[acp] methyl ester <=> Enoylpimeloyl-[acp] methyl ester + H2O (R10121, EC 4.2.1.59). Catalysed by 3-hydroxyacyl-[acyl-carrier-protein] dehydratase: P423_00960.
9. Enoylpimeloyl-[acp] methyl ester <=> Pimeloyl-[acyl-carrier protein] methyl ester. Enoylpimeloyl-[acp] methyl ester + NADPH + H+ <=> Pimeloyl-[acyl-carrier protein] methyl ester + NADP+ (R10122, EC 1.3.1.10). Catalysed by enoyl-[acyl-carrier protein] reductase I: P423_07610.
10. Pimeloyl-[acyl-carrier protein] methyl ester <=> Pimeloyl-[acyl-carrier protein]. Pimeloyl-[acyl-carrier protein] methyl ester + H2O <=> Pimeloyl-[acyl-carrier protein] + Methanol (R09725, EC 3.1.1.85). Catalysed by pimeloyl-[acyl-carrier protein] methyl ester esterase: P423_19015.

Riboflavin biosynthesis, plants and bacteria, GTP => riboflavin/FMN/FAD (module M00125, complete in this genome)
1. GTP <=> 2,5-Diamino-6-(5-phospho-D-ribosylamino)pyrimidin-4(3H)-one. GTP + 4 H2O <=> Formate + 2,5-Diamino-6-(5-phospho-D-ribosylamino)pyrimidin-4(3H)-one + 2 Orthophosphate (R00425, EC 3.5.4.25). Catalysed by GTP cyclohydrolase II: ribA (P423_07550).
2. 2,5-Diamino-6-(5-phospho-D-ribosylamino)pyrimidin-4(3H)-one <=> 5-Amino-6-(5'-phosphoribosylamino)uracil. 2,5-Diamino-6-(5-phospho-D-ribosylamino)pyrimidin-4(3H)-one + H2O <=> 5-Amino-6-(5'-phosphoribosylamino)uracil + Ammonia (R03459, EC 3.5.4.26). Catalysed by diaminohydroxyphosphoribosylaminopyrimidine deaminase / 5-amino-6-(5-phosphoribosylamino)uracil reductase: ribD (P423_02105).
3. 5-Amino-6-(5'-phosphoribosylamino)uracil <=> 5-Amino-6-(5'-phospho-D-ribitylamino)uracil. 5-Amino-6-(5'-phospho-D-ribitylamino)uracil + NADP+ <=> 5-Amino-6-(5'-phosphoribosylamino)uracil + NADPH + H+ (R03458, EC 1.1.1.193). Catalysed by diaminohydroxyphosphoribosylaminopyrimidine deaminase / 5-amino-6-(5-phosphoribosylamino)uracil reductase: ribD.
4. 5-Amino-6-(5'-phospho-D-ribitylamino)uracil <=> 5-Amino-6-(1-D-ribitylamino)uracil. 5-Amino-6-(5'-phospho-D-ribitylamino)uracil + H2O <=> 5-Amino-6-(1-D-ribitylamino)uracil + Orthophosphate (R07280, EC 3.1.3.104). Catalysed by FMN hydrolase / 5-amino-6-(5-phospho-D-ribitylamino)uracil phosphatase: P423_04190; FMN hydrolase / 5-amino-6-(5-phospho-D-ribitylamino)uracil phosphatase: P423_21100.
5. New starting compound: D-Ribulose 5-phosphate <=> L-3,4-Dihydroxybutan-2-one 4-phosphate. D-Ribulose 5-phosphate <=> L-3,4-Dihydroxybutan-2-one 4-phosphate + Formate (R07281, EC 4.1.99.12). Catalysed by 3,4-dihydroxy 2-butanone 4-phosphate synthase: ribB (P423_17230).
6. 5-Amino-6-(1-D-ribitylamino)uracil + L-3,4-Dihydroxybutan-2-one 4-phosphate <=> 6,7-Dimethyl-8-(D-ribityl)lumazine. 5-Amino-6-(1-D-ribitylamino)uracil + L-3,4-Dihydroxybutan-2-one 4-phosphate <=> 6,7-Dimethyl-8-(D-ribityl)lumazine + 2 H2O + Orthophosphate (R04457, EC 2.5.1.78). Catalysed by 6,7-dimethyl-8-ribityllumazine synthase: ribH (P423_02110).
7. 6,7-Dimethyl-8-(D-ribityl)lumazine <=> Riboflavin. 2 6,7-Dimethyl-8-(D-ribityl)lumazine <=> Riboflavin + 5-Amino-6-(1-D-ribitylamino)uracil (R00066, EC 2.5.1.9). Catalysed by riboflavin synthase: P423_08885.
8. Riboflavin <=> FMN. ATP + Riboflavin <=> ADP + FMN (R00549, EC 2.7.1.26). Catalysed by riboflavin kinase / FMN adenylyltransferase: P423_00120.
9. FMN <=> FAD. ATP + FMN <=> Diphosphate + FAD (R00161, EC 2.7.7.2). Catalysed by riboflavin kinase / FMN adenylyltransferase: P423_00120.

Menaquinone biosynthesis, chorismate (+ polyprenyl-PP) => menaquinol (module M00116, complete in this genome)
1. Chorismate <=> Isochorismate (R01717, EC 5.4.4.2). Catalysed by isochorismate synthase: P423_02910; menaquinone-specific isochorismate synthase: P423_12680.
2. Isochorismate <=> 2-Succinyl-5-enolpyruvyl-6-hydroxy-3-cyclohexene-1-carboxylate. Isochorismate + 2-Oxoglutarate <=> 2-Succinyl-5-enolpyruvyl-6-hydroxy-3-cyclohexene-1-carboxylate + CO2 (R08165, EC 2.2.1.9). Catalysed by 2-succinyl-5-enolpyruvyl-6-hydroxy-3-cyclohexene-1-carboxylate synthase: P423_12675.
3. 2-Succinyl-5-enolpyruvyl-6-hydroxy-3-cyclohexene-1-carboxylate <=> (1R,6R)-6-Hydroxy-2-succinylcyclohexa-2,4-diene-1-carboxylate. 2-Succinyl-5-enolpyruvyl-6-hydroxy-3-cyclohexene-1-carboxylate <=> (1R,6R)-6-Hydroxy-2-succinylcyclohexa-2,4-diene-1-carboxylate + Pyruvate (R08166, EC 4.2.99.20). Catalysed by 2-succinyl-6-hydroxy-2,4-cyclohexadiene-1-carboxylate synthase: P423_12670.
